A KEGG organism pathway
Organism: Amycolatopsis sp. EV170708-02-1 (Prokaryotes > Bacteria > Actinomycetota > Amycolatopsis)
The steps and any description are KEGG's general ones. This genome's genes are matched to them by orthology.

## Reaction sequence 1
(1) 5-Phospho-alpha-D-ribose 1-diphosphate <=> 1-(5-Phospho-D-ribosyl)-ATP. 1-(5-Phospho-D-ribosyl)-ATP + Diphosphate <=> ATP + 5-Phospho-alpha-D-ribose 1-diphosphate (R01071, EC 2.4.2.17). Catalysed by ATP phosphoribosyltransferase: hisG (MJQ72_09300).
(2) 1-(5-Phospho-D-ribosyl)-ATP => Phosphoribosyl-AMP. 1-(5-Phospho-D-ribosyl)-ATP + H2O <=> Phosphoribosyl-AMP + Diphosphate (R04035, EC 3.6.1.31). Catalysed by phosphoribosyl-ATP pyrophosphohydrolase: MJQ72_09305.
(3) Phosphoribosyl-AMP => 5-(5-Phospho-D-ribosylaminoformimino)-1-(5-phosphoribosyl)-imidazole-4-carboxamide. Phosphoribosyl-AMP + H2O <=> 5-(5-Phospho-D-ribosylaminoformimino)-1-(5-phosphoribosyl)-imidazole-4-carboxamide (R04037, EC 3.5.4.19). Catalysed by phosphoribosyl-AMP cyclohydrolase: hisI (MJQ72_27470).
(4) 5-(5-Phospho-D-ribosylaminoformimino)-1-(5-phosphoribosyl)-imidazole-4-carboxamide <=> N-(5'-Phospho-D-1'-ribulosylformimino)-5-amino-1-(5''-phospho-D-ribosyl)-4-imidazolecarboxamide (R04640, EC 5.3.1.16). Catalysed by phosphoribosyl isomerase A: priA (MJQ72_27535).
(5) N-(5'-Phospho-D-1'-ribulosylformimino)-5-amino-1-(5''-phospho-D-ribosyl)-4-imidazolecarboxamide => D-erythro-1-(Imidazol-4-yl)glycerol 3-phosphate. N-(5'-Phospho-D-1'-ribulosylformimino)-5-amino-1-(5''-phospho-D-ribosyl)-4-imidazolecarboxamide + L-Glutamine <=> D-erythro-1-(Imidazol-4-yl)glycerol 3-phosphate + 1-(5'-Phosphoribosyl)-5-amino-4-imidazolecarboxamide + L-Glutamate (R04558, EC 4.3.2.10). Catalysed by imidazole glycerol-phosphate synthase subunit HisF: hisF (MJQ72_27480); imidazole glycerol-phosphate synthase subunit HisH: hisH (MJQ72_27540).
(6) D-erythro-1-(Imidazol-4-yl)glycerol 3-phosphate => 3-(Imidazol-4-yl)-2-oxopropyl phosphate. D-erythro-1-(Imidazol-4-yl)glycerol 3-phosphate <=> 3-(Imidazol-4-yl)-2-oxopropyl phosphate + H2O (R03457, EC 4.2.1.19). Catalysed by imidazoleglycerol-phosphate dehydratase: hisB (MJQ72_27625).
(7) 3-(Imidazol-4-yl)-2-oxopropyl phosphate <=> L-Histidinol phosphate. L-Histidinol phosphate + 2-Oxoglutarate <=> 3-(Imidazol-4-yl)-2-oxopropyl phosphate + L-Glutamate (R03243, EC 2.6.1.9). Catalysed by histidinol-phosphate aminotransferase: MJQ72_00485, MJQ72_27630, cobC (MJQ72_32620), hisC (MJQ72_40305).
(8) L-Histidinol phosphate => L-Histidinol. L-Histidinol phosphate + H2O <=> L-Histidinol + Orthophosphate (R03013, EC 3.1.3.15). Catalysed by histidinol-phosphatase: hisN (MJQ72_36700).
(9) L-Histidinol => L-Histidinal. L-Histidinol + NAD+ <=> L-Histidinal + NADH + H+ (R03012, EC 1.1.1.23). Catalysed by histidinol dehydrogenase: hisD (MJQ72_27635).
(10) L-Histidinal => L-Histidine. L-Histidinal + H2O + NAD+ <=> L-Histidine + NADH + H+ (R01163, EC 1.1.1.23). Catalysed by histidinol dehydrogenase: hisD.

## Reaction sequence 2 (genes listed for only part of it)
(1) L-Glutamate + L-Cysteine => gamma-L-Glutamyl-L-cysteine. ATP + L-Glutamate + L-Cysteine <=> ADP + Orthophosphate + gamma-L-Glutamyl-L-cysteine (R00894, EC 6.3.2.2). Catalysed by glutamate---cysteine ligase: MJQ72_09565.
(2) New starting compound: L-Histidine => Hercynine. L-Histidine + 3 S-Adenosyl-L-methionine + H+ <=> Hercynine + 3 S-Adenosyl-L-homocysteine (R01169, EC 2.1.1.44). Catalysed by L-histidine Nalpha-methyltransferase: egtD (MJQ72_09550), MJQ72_26260.
(3) gamma-L-Glutamyl-L-cysteine + Hercynine => gamma-L-Glutamyl-S-(hercyn-2-yl)-L-cysteine S-oxide. Hercynine + gamma-L-Glutamyl-L-cysteine + Oxygen <=> gamma-L-Glutamyl-S-(hercyn-2-yl)-L-cysteine S-oxide + H2O (R11013, EC 1.14.99.50). Catalysed by gamma-glutamyl hercynylcysteine S-oxide synthase: egtB (MJQ72_09560).
(4) gamma-L-Glutamyl-S-(hercyn-2-yl)-L-cysteine S-oxide => S-(Hercyn-2-yl)-L-cysteine S-oxide. gamma-L-Glutamyl-S-(hercyn-2-yl)-L-cysteine S-oxide + H2O <=> S-(Hercyn-2-yl)-L-cysteine S-oxide + L-Glutamate (R11021, EC 3.5.1.118). Catalysed by gamma-glutamyl hercynylcysteine S-oxide hydrolase: egtC (MJQ72_09555).
(5) S-(Hercyn-2-yl)-L-cysteine S-oxide => Ergothioneine. Reaction R11023. No gene is listed for this step.

## Further reactions
- L-Histidine => Urocanate. L-Histidine <=> Urocanate + Ammonia (R01168, EC 4.3.1.3). Catalysed by histidine ammonia-lyase: MJQ72_04715, hutH (MJQ72_35080).
- Urocanate => 4-Imidazolone-5-propanoate. 4-Imidazolone-5-propanoate <=> Urocanate + H2O (R02914, EC 4.2.1.49). Catalysed by urocanate hydratase: hutU (MJQ72_35075).
- Imidazole-4-acetaldehyde => Imidazole-4-acetate. Imidazole-4-acetaldehyde + NAD+ + H2O <=> Imidazole-4-acetate + NADH + H+ (R04065, EC 1.2.1.3). Catalysed by aldehyde dehydrogenase (NAD+): MJQ72_07440, MJQ72_37110.
- N-Methylhistamine => Methylimidazole acetaldehyde. N-Methylhistamine + H2O + Oxygen <=> Methylimidazole acetaldehyde + Ammonia + Hydrogen peroxide (R04674, EC 1.4.3.4). Catalysed by monoamine oxidase: MJQ72_00155.

This pathway is Histidine metabolism - Amycolatopsis sp. EV170708-02-1.
KEGG pathway amye00340
Class: Metabolism > Amino acid metabolism

## Modules complete in this genome
- Histidine biosynthesis, PRPP => histidine (M00026)
